esiliculosus (AuReMe/aureme_docker): Cysteine and methionine metabolism
Organism: an organism or community that the file does not name
4 reactions and 8 genes.
The model file names no subsystems; reactions are grouped by the subsystem or pathway that their identifiers have in BiGG, VMH, KEGG or MetaCyc, so a group may be only a fragment of its pathway.

1. O-Succinyl-L-homoserine succinate-lyase (adding cysteine) (RXN-9384)
   O-succinyl-L-homoserine + hydrogen sulfide <=> L-homocysteine + succinate + H+  (cytosol)
   Genes: Ec-27_002140 or Ec-08_002270 or Ec-17_003520 or Ec-18_000990 or Ec-24_003910

2. S-adenosyl-L-methionine:L-homocysteine S-methyltransferase (HOMOCYSTEINE-S-METHYLTRANSFERASE-RXN)
   S-adenosyl-L-methionine + L-homocysteine => H+ + L-methionine + S-adenosyl-L-homocysteine  (cytosol)
   Genes: Ec-11_005000 or Ec-06_000980

3. L-Cystine Lysteine-lyase (deaminating) (CYSTHIOCYS-RXN)
   L-cystine + H2O => ammonium + pyruvate + thiocysteine  (cytosol)
   Genes: Ec-12_003100

4. O-Succinyl-L-homoserine succinate-lyase (adding cysteine) (METBALT-RXN)
   H2O + O-succinyl-L-homoserine => succinate + 2-oxobutanoate + ammonium + H+  (cytosol)
   Genes: Ec-12_003100